Citron Rho-interacting kinase (gene CIT, UniProt O14578, HMDBP01337, locus 12q24); also called CRIK, Serine/threonine-protein kinase 21 (part 2 of 2)

Organism: Homo sapiens

Associated metabolites
DG(22:0/20:4(5Z,8Z,11Z,14Z)/0:0); DG(22:0/20:4(8Z,11Z,14Z,17Z)/0:0); DG(22:0/20:5(5Z,8Z,11Z,14Z,17Z)/0:0); DG(22:0/22:0/0:0); DG(22:0/22:1(13Z)/0:0); DG(22:0/22:2(13Z,16Z)/0:0); DG(22:0/22:4(7Z,10Z,13Z,16Z)/0:0); DG(22:0/22:5(4Z,7Z,10Z,13Z,16Z)/0:0); DG(22:0/22:5(7Z,10Z,13Z,16Z,19Z)/0:0); DG(22:0/22:6(4Z,7Z,10Z,13Z,16Z,19Z)/0:0); DG(22:0/24:0/0:0); DG(22:0/24:1(15Z)/0:0); DG(22:1(13Z)/14:0/0:0); DG(22:1(13Z)/14:1(9Z)/0:0); DG(22:1(13Z)/15:0/0:0); DG(22:1(13Z)/16:0/0:0); DG(22:1(13Z)/16:1(9Z)/0:0); DG(22:1(13Z)/18:0/0:0); DG(22:1(13Z)/18:1(11Z)/0:0); DG(22:1(13Z)/18:1(9Z)/0:0); DG(22:1(13Z)/18:2(9Z,12Z)/0:0); DG(22:1(13Z)/18:3(6Z,9Z,12Z)/0:0); DG(22:1(13Z)/18:3(9Z,12Z,15Z)/0:0); DG(22:1(13Z)/18:4(6Z,9Z,12Z,15Z)/0:0); DG(22:1(13Z)/20:0/0:0); DG(22:1(13Z)/20:1(11Z)/0:0); DG(22:1(13Z)/20:2(11Z,14Z)/0:0); DG(22:1(13Z)/20:3(5Z,8Z,11Z)/0:0); DG(22:1(13Z)/20:3(8Z,11Z,14Z)/0:0); DG(22:1(13Z)/20:4(5Z,8Z,11Z,14Z)/0:0); DG(22:1(13Z)/20:4(8Z,11Z,14Z,17Z)/0:0); DG(22:1(13Z)/20:5(5Z,8Z,11Z,14Z,17Z)/0:0); DG(22:1(13Z)/22:0/0:0); DG(22:1(13Z)/22:1(13Z)/0:0); DG(22:1(13Z)/22:2(13Z,16Z)/0:0); DG(22:1(13Z)/22:4(7Z,10Z,13Z,16Z)/0:0); DG(22:1(13Z)/22:5(4Z,7Z,10Z,13Z,16Z)/0:0); DG(22:1(13Z)/22:5(7Z,10Z,13Z,16Z,19Z)/0:0); DG(22:1(13Z)/22:6(4Z,7Z,10Z,13Z,16Z,19Z)/0:0); DG(22:1(13Z)/24:0/0:0); DG(22:1(13Z)/24:1(15Z)/0:0); DG(22:2(13Z,16Z)/14:0/0:0); DG(22:2(13Z,16Z)/14:1(9Z)/0:0); DG(22:2(13Z,16Z)/15:0/0:0); DG(22:2(13Z,16Z)/16:0/0:0); DG(22:2(13Z,16Z)/16:1(9Z)/0:0); DG(22:2(13Z,16Z)/18:0/0:0); DG(22:2(13Z,16Z)/18:1(11Z)/0:0); DG(22:2(13Z,16Z)/18:1(9Z)/0:0); DG(22:2(13Z,16Z)/18:2(9Z,12Z)/0:0); DG(22:2(13Z,16Z)/18:3(6Z,9Z,12Z)/0:0); DG(22:2(13Z,16Z)/18:3(9Z,12Z,15Z)/0:0); DG(22:2(13Z,16Z)/18:4(6Z,9Z,12Z,15Z)/0:0); DG(22:2(13Z,16Z)/20:0/0:0); DG(22:2(13Z,16Z)/20:1(11Z)/0:0); DG(22:2(13Z,16Z)/20:2(11Z,14Z)/0:0); DG(22:2(13Z,16Z)/20:3(5Z,8Z,11Z)/0:0); DG(22:2(13Z,16Z)/20:3(8Z,11Z,14Z)/0:0); DG(22:2(13Z,16Z)/20:4(5Z,8Z,11Z,14Z)/0:0); DG(22:2(13Z,16Z)/20:4(8Z,11Z,14Z,17Z)/0:0); DG(22:2(13Z,16Z)/20:5(5Z,8Z,11Z,14Z,17Z)/0:0); DG(22:2(13Z,16Z)/22:0/0:0); DG(22:2(13Z,16Z)/22:1(13Z)/0:0); DG(22:2(13Z,16Z)/22:2(13Z,16Z)/0:0); DG(22:2(13Z,16Z)/22:4(7Z,10Z,13Z,16Z)/0:0); DG(22:2(13Z,16Z)/22:5(4Z,7Z,10Z,13Z,16Z)/0:0); DG(22:2(13Z,16Z)/22:5(7Z,10Z,13Z,16Z,19Z)/0:0); DG(22:2(13Z,16Z)/22:6(4Z,7Z,10Z,13Z,16Z,19Z)/0:0); DG(22:2(13Z,16Z)/24:0/0:0); DG(22:2(13Z,16Z)/24:1(15Z)/0:0); DG(22:4(7Z,10Z,13Z,16Z)/14:0/0:0); DG(22:4(7Z,10Z,13Z,16Z)/14:1(9Z)/0:0); DG(22:4(7Z,10Z,13Z,16Z)/15:0/0:0); DG(22:4(7Z,10Z,13Z,16Z)/16:0/0:0); DG(22:4(7Z,10Z,13Z,16Z)/16:1(9Z)/0:0); DG(22:4(7Z,10Z,13Z,16Z)/18:0/0:0); DG(22:4(7Z,10Z,13Z,16Z)/18:1(11Z)/0:0); DG(22:4(7Z,10Z,13Z,16Z)/18:1(9Z)/0:0); DG(22:4(7Z,10Z,13Z,16Z)/18:2(9Z,12Z)/0:0); DG(22:4(7Z,10Z,13Z,16Z)/18:3(6Z,9Z,12Z)/0:0); DG(22:4(7Z,10Z,13Z,16Z)/18:3(9Z,12Z,15Z)/0:0); DG(22:4(7Z,10Z,13Z,16Z)/18:4(6Z,9Z,12Z,15Z)/0:0); DG(22:4(7Z,10Z,13Z,16Z)/20:0/0:0); DG(22:4(7Z,10Z,13Z,16Z)/20:1(11Z)/0:0); DG(22:4(7Z,10Z,13Z,16Z)/20:2(11Z,14Z)/0:0); DG(22:4(7Z,10Z,13Z,16Z)/20:3(5Z,8Z,11Z)/0:0); DG(22:4(7Z,10Z,13Z,16Z)/20:3(8Z,11Z,14Z)/0:0); DG(22:4(7Z,10Z,13Z,16Z)/20:4(5Z,8Z,11Z,14Z)/0:0); DG(22:4(7Z,10Z,13Z,16Z)/20:4(8Z,11Z,14Z,17Z)/0:0); DG(22:4(7Z,10Z,13Z,16Z)/20:5(5Z,8Z,11Z,14Z,17Z)/0:0); DG(22:4(7Z,10Z,13Z,16Z)/22:0/0:0); DG(22:4(7Z,10Z,13Z,16Z)/22:1(13Z)/0:0); DG(22:4(7Z,10Z,13Z,16Z)/22:2(13Z,16Z)/0:0); DG(22:4(7Z,10Z,13Z,16Z)/22:4(7Z,10Z,13Z,16Z)/0:0); DG(22:4(7Z,10Z,13Z,16Z)/22:5(4Z,7Z,10Z,13Z,16Z)/0:0); DG(22:4(7Z,10Z,13Z,16Z)/22:5(7Z,10Z,13Z,16Z,19Z)/0:0); DG(22:4(7Z,10Z,13Z,16Z)/22:6(4Z,7Z,10Z,13Z,16Z,19Z)/0:0); DG(22:4(7Z,10Z,13Z,16Z)/24:0/0:0); DG(22:4(7Z,10Z,13Z,16Z)/24:1(15Z)/0:0); DG(22:5(4Z,7Z,10Z,13Z,16Z)/14:0/0:0); DG(22:5(4Z,7Z,10Z,13Z,16Z)/14:1(9Z)/0:0); DG(22:5(4Z,7Z,10Z,13Z,16Z)/15:0/0:0); DG(22:5(4Z,7Z,10Z,13Z,16Z)/16:0/0:0); DG(22:5(4Z,7Z,10Z,13Z,16Z)/16:1(9Z)/0:0); DG(22:5(4Z,7Z,10Z,13Z,16Z)/18:0/0:0); DG(22:5(4Z,7Z,10Z,13Z,16Z)/18:1(11Z)/0:0); DG(22:5(4Z,7Z,10Z,13Z,16Z)/18:1(9Z)/0:0); DG(22:5(4Z,7Z,10Z,13Z,16Z)/18:2(9Z,12Z)/0:0); DG(22:5(4Z,7Z,10Z,13Z,16Z)/18:3(6Z,9Z,12Z)/0:0); DG(22:5(4Z,7Z,10Z,13Z,16Z)/18:3(9Z,12Z,15Z)/0:0); DG(22:5(4Z,7Z,10Z,13Z,16Z)/18:4(6Z,9Z,12Z,15Z)/0:0); DG(22:5(4Z,7Z,10Z,13Z,16Z)/20:0/0:0); DG(22:5(4Z,7Z,10Z,13Z,16Z)/20:1(11Z)/0:0); DG(22:5(4Z,7Z,10Z,13Z,16Z)/20:2(11Z,14Z)/0:0); DG(22:5(4Z,7Z,10Z,13Z,16Z)/20:3(5Z,8Z,11Z)/0:0); DG(22:5(4Z,7Z,10Z,13Z,16Z)/20:3(8Z,11Z,14Z)/0:0); DG(22:5(4Z,7Z,10Z,13Z,16Z)/20:4(5Z,8Z,11Z,14Z)/0:0); DG(22:5(4Z,7Z,10Z,13Z,16Z)/20:4(8Z,11Z,14Z,17Z)/0:0); DG(22:5(4Z,7Z,10Z,13Z,16Z)/20:5(5Z,8Z,11Z,14Z,17Z)/0:0); DG(22:5(4Z,7Z,10Z,13Z,16Z)/22:0/0:0); DG(22:5(4Z,7Z,10Z,13Z,16Z)/22:1(13Z)/0:0); DG(22:5(4Z,7Z,10Z,13Z,16Z)/22:2(13Z,16Z)/0:0); DG(22:5(4Z,7Z,10Z,13Z,16Z)/22:4(7Z,10Z,13Z,16Z)/0:0); DG(22:5(4Z,7Z,10Z,13Z,16Z)/22:5(4Z,7Z,10Z,13Z,16Z)/0:0); DG(22:5(4Z,7Z,10Z,13Z,16Z)/22:5(7Z,10Z,13Z,16Z,19Z)/0:0); DG(22:5(4Z,7Z,10Z,13Z,16Z)/22:6(4Z,7Z,10Z,13Z,16Z,19Z)/0:0); DG(22:5(4Z,7Z,10Z,13Z,16Z)/24:0/0:0); DG(22:5(4Z,7Z,10Z,13Z,16Z)/24:1(15Z)/0:0); DG(22:5(7Z,10Z,13Z,16Z,19Z)/14:0/0:0); DG(22:5(7Z,10Z,13Z,16Z,19Z)/14:1(9Z)/0:0); DG(22:5(7Z,10Z,13Z,16Z,19Z)/15:0/0:0); DG(22:5(7Z,10Z,13Z,16Z,19Z)/16:0/0:0); DG(22:5(7Z,10Z,13Z,16Z,19Z)/16:1(9Z)/0:0); DG(22:5(7Z,10Z,13Z,16Z,19Z)/18:0/0:0); DG(22:5(7Z,10Z,13Z,16Z,19Z)/18:1(11Z)/0:0); DG(22:5(7Z,10Z,13Z,16Z,19Z)/18:1(9Z)/0:0); DG(22:5(7Z,10Z,13Z,16Z,19Z)/18:2(9Z,12Z)/0:0); DG(22:5(7Z,10Z,13Z,16Z,19Z)/18:3(6Z,9Z,12Z)/0:0); DG(22:5(7Z,10Z,13Z,16Z,19Z)/18:3(9Z,12Z,15Z)/0:0); DG(22:5(7Z,10Z,13Z,16Z,19Z)/18:4(6Z,9Z,12Z,15Z)/0:0); DG(22:5(7Z,10Z,13Z,16Z,19Z)/20:0/0:0); DG(22:5(7Z,10Z,13Z,16Z,19Z)/20:1(11Z)/0:0); DG(22:5(7Z,10Z,13Z,16Z,19Z)/20:2(11Z,14Z)/0:0); DG(22:5(7Z,10Z,13Z,16Z,19Z)/20:3(5Z,8Z,11Z)/0:0); DG(22:5(7Z,10Z,13Z,16Z,19Z)/20:3(8Z,11Z,14Z)/0:0); DG(22:5(7Z,10Z,13Z,16Z,19Z)/20:4(5Z,8Z,11Z,14Z)/0:0); DG(22:5(7Z,10Z,13Z,16Z,19Z)/20:4(8Z,11Z,14Z,17Z)/0:0); DG(22:5(7Z,10Z,13Z,16Z,19Z)/20:5(5Z,8Z,11Z,14Z,17Z)/0:0); DG(22:5(7Z,10Z,13Z,16Z,19Z)/22:0/0:0); DG(22:5(7Z,10Z,13Z,16Z,19Z)/22:1(13Z)/0:0); DG(22:5(7Z,10Z,13Z,16Z,19Z)/22:2(13Z,16Z)/0:0); DG(22:5(7Z,10Z,13Z,16Z,19Z)/22:4(7Z,10Z,13Z,16Z)/0:0); DG(22:5(7Z,10Z,13Z,16Z,19Z)/22:5(4Z,7Z,10Z,13Z,16Z)/0:0); DG(22:5(7Z,10Z,13Z,16Z,19Z)/22:5(7Z,10Z,13Z,16Z,19Z)/0:0); DG(22:5(7Z,10Z,13Z,16Z,19Z)/22:6(4Z,7Z,10Z,13Z,16Z,19Z)/0:0); DG(22:5(7Z,10Z,13Z,16Z,19Z)/24:0/0:0); DG(22:5(7Z,10Z,13Z,16Z,19Z)/24:1(15Z)/0:0); DG(22:6(4Z,7Z,10Z,13Z,16Z,19Z)/14:0/0:0); DG(22:6(4Z,7Z,10Z,13Z,16Z,19Z)/14:1(9Z)/0:0); DG(22:6(4Z,7Z,10Z,13Z,16Z,19Z)/15:0/0:0); DG(22:6(4Z,7Z,10Z,13Z,16Z,19Z)/16:0/0:0); DG(22:6(4Z,7Z,10Z,13Z,16Z,19Z)/16:1(9Z)/0:0); DG(22:6(4Z,7Z,10Z,13Z,16Z,19Z)/18:0/0:0); DG(22:6(4Z,7Z,10Z,13Z,16Z,19Z)/18:1(11Z)/0:0); DG(22:6(4Z,7Z,10Z,13Z,16Z,19Z)/18:1(9Z)/0:0); DG(22:6(4Z,7Z,10Z,13Z,16Z,19Z)/18:2(9Z,12Z)/0:0); DG(22:6(4Z,7Z,10Z,13Z,16Z,19Z)/18:3(6Z,9Z,12Z)/0:0); DG(22:6(4Z,7Z,10Z,13Z,16Z,19Z)/18:3(9Z,12Z,15Z)/0:0); DG(22:6(4Z,7Z,10Z,13Z,16Z,19Z)/18:4(6Z,9Z,12Z,15Z)/0:0); DG(22:6(4Z,7Z,10Z,13Z,16Z,19Z)/20:0/0:0); DG(22:6(4Z,7Z,10Z,13Z,16Z,19Z)/20:1(11Z)/0:0); DG(22:6(4Z,7Z,10Z,13Z,16Z,19Z)/20:2(11Z,14Z)/0:0); DG(22:6(4Z,7Z,10Z,13Z,16Z,19Z)/20:3(5Z,8Z,11Z)/0:0); DG(22:6(4Z,7Z,10Z,13Z,16Z,19Z)/20:3(8Z,11Z,14Z)/0:0); DG(22:6(4Z,7Z,10Z,13Z,16Z,19Z)/20:4(5Z,8Z,11Z,14Z)/0:0); DG(22:6(4Z,7Z,10Z,13Z,16Z,19Z)/20:4(8Z,11Z,14Z,17Z)/0:0); DG(22:6(4Z,7Z,10Z,13Z,16Z,19Z)/20:5(5Z,8Z,11Z,14Z,17Z)/0:0); DG(22:6(4Z,7Z,10Z,13Z,16Z,19Z)/22:0/0:0); DG(22:6(4Z,7Z,10Z,13Z,16Z,19Z)/22:1(13Z)/0:0); DG(22:6(4Z,7Z,10Z,13Z,16Z,19Z)/22:2(13Z,16Z)/0:0); DG(22:6(4Z,7Z,10Z,13Z,16Z,19Z)/22:4(7Z,10Z,13Z,16Z)/0:0); DG(22:6(4Z,7Z,10Z,13Z,16Z,19Z)/22:5(4Z,7Z,10Z,13Z,16Z)/0:0); DG(22:6(4Z,7Z,10Z,13Z,16Z,19Z)/22:5(7Z,10Z,13Z,16Z,19Z)/0:0); DG(22:6(4Z,7Z,10Z,13Z,16Z,19Z)/22:6(4Z,7Z,10Z,13Z,16Z,19Z)/0:0); DG(22:6(4Z,7Z,10Z,13Z,16Z,19Z)/24:0/0:0); DG(22:6(4Z,7Z,10Z,13Z,16Z,19Z)/24:1(15Z)/0:0); DG(24:0/14:0/0:0); DG(24:0/14:1(9Z)/0:0); DG(24:0/15:0/0:0); DG(24:0/16:0/0:0); DG(24:0/16:1(9Z)/0:0); DG(24:0/18:0/0:0); DG(24:0/18:1(11Z)/0:0); DG(24:0/18:1(9Z)/0:0); DG(24:0/18:2(9Z,12Z)/0:0); DG(24:0/18:3(6Z,9Z,12Z)/0:0); DG(24:0/18:3(9Z,12Z,15Z)/0:0); DG(24:0/18:4(6Z,9Z,12Z,15Z)/0:0); DG(24:0/20:0/0:0); DG(24:0/20:1(11Z)/0:0); DG(24:0/20:2(11Z,14Z)/0:0); DG(24:0/20:3(5Z,8Z,11Z)/0:0); DG(24:0/20:3(8Z,11Z,14Z)/0:0); DG(24:0/20:4(5Z,8Z,11Z,14Z)/0:0); DG(24:0/20:4(8Z,11Z,14Z,17Z)/0:0); DG(24:0/20:5(5Z,8Z,11Z,14Z,17Z)/0:0); DG(24:0/22:0/0:0); DG(24:0/22:1(13Z)/0:0); DG(24:0/22:2(13Z,16Z)/0:0); DG(24:0/22:4(7Z,10Z,13Z,16Z)/0:0); DG(24:0/22:5(4Z,7Z,10Z,13Z,16Z)/0:0); DG(24:0/22:5(7Z,10Z,13Z,16Z,19Z)/0:0); DG(24:0/22:6(4Z,7Z,10Z,13Z,16Z,19Z)/0:0); DG(24:0/24:0/0:0); DG(24:0/24:1(15Z)/0:0); DG(24:1(15Z)/14:0/0:0); DG(24:1(15Z)/14:1(9Z)/0:0); DG(24:1(15Z)/15:0/0:0); DG(24:1(15Z)/16:0/0:0); DG(24:1(15Z)/16:1(9Z)/0:0); DG(24:1(15Z)/18:0/0:0); DG(24:1(15Z)/18:1(11Z)/0:0); DG(24:1(15Z)/18:1(9Z)/0:0); DG(24:1(15Z)/18:2(9Z,12Z)/0:0); DG(24:1(15Z)/18:3(6Z,9Z,12Z)/0:0); DG(24:1(15Z)/18:3(9Z,12Z,15Z)/0:0); DG(24:1(15Z)/18:4(6Z,9Z,12Z,15Z)/0:0); DG(24:1(15Z)/20:0/0:0); DG(24:1(15Z)/20:1(11Z)/0:0); DG(24:1(15Z)/20:2(11Z,14Z)/0:0); DG(24:1(15Z)/20:3(5Z,8Z,11Z)/0:0); DG(24:1(15Z)/20:3(8Z,11Z,14Z)/0:0); DG(24:1(15Z)/20:4(5Z,8Z,11Z,14Z)/0:0); DG(24:1(15Z)/20:4(8Z,11Z,14Z,17Z)/0:0); DG(24:1(15Z)/20:5(5Z,8Z,11Z,14Z,17Z)/0:0); DG(24:1(15Z)/22:0/0:0); DG(24:1(15Z)/22:1(13Z)/0:0); DG(24:1(15Z)/22:2(13Z,16Z)/0:0); DG(24:1(15Z)/22:4(7Z,10Z,13Z,16Z)/0:0); DG(24:1(15Z)/22:5(4Z,7Z,10Z,13Z,16Z)/0:0); DG(24:1(15Z)/22:5(7Z,10Z,13Z,16Z,19Z)/0:0); DG(24:1(15Z)/22:6(4Z,7Z,10Z,13Z,16Z,19Z)/0:0); DG(24:1(15Z)/24:0/0:0); DG(24:1(15Z)/24:1(15Z)/0:0); DG(O-16:0/18:0/0:0); DG(O-18:0/2:0/0:0); DG(14:0/0:0/14:0); DG(14:0/0:0/15:0); DG(14:0/0:0/16:0); DG(14:0/0:0/18:0); DG(14:0/0:0/20:0); DG(14:0/0:0/22:0); DG(14:0/0:0/24:0); DG(14:0/0:0/14:1n5); DG(14:0/0:0/16:1n7); DG(14:0/0:0/18:1n7); DG(14:0/0:0/18:1n9); DG(14:0/0:0/20:1n9); DG(14:0/0:0/20:3n9); DG(14:0/0:0/22:1n9); DG(14:0/0:0/24:1n9); DG(14:0/0:0/18:2n6); DG(14:0/0:0/18:3n6); DG(14:0/0:0/20:2n6); DG(14:0/0:0/20:3n6); DG(14:0/0:0/20:4n6); DG(14:0/0:0/22:2n6); DG(14:0/0:0/22:4n6); DG(14:0/0:0/22:5n6); DG(14:0/0:0/18:3n3); DG(14:0/0:0/18:4n3); DG(14:0/0:0/20:4n3); DG(14:0/0:0/20:5n3); DG(14:0/0:0/22:5n3); DG(14:0/0:0/22:6n3); DG(15:0/0:0/15:0); DG(15:0/0:0/16:0); DG(15:0/0:0/18:0); DG(15:0/0:0/20:0); DG(15:0/0:0/22:0); DG(15:0/0:0/24:0); DG(15:0/0:0/14:1n5); DG(15:0/0:0/16:1n7); DG(15:0/0:0/18:1n7); DG(15:0/0:0/18:1n9); DG(15:0/0:0/20:1n9); DG(15:0/0:0/20:3n9); DG(15:0/0:0/22:1n9); DG(15:0/0:0/24:1n9); DG(15:0/0:0/18:2n6); DG(15:0/0:0/18:3n6); DG(15:0/0:0/20:2n6); DG(15:0/0:0/20:3n6); DG(15:0/0:0/20:4n6); DG(15:0/0:0/22:2n6); DG(15:0/0:0/22:4n6); DG(15:0/0:0/22:5n6); DG(15:0/0:0/18:3n3); DG(15:0/0:0/18:4n3); DG(15:0/0:0/20:4n3); DG(15:0/0:0/20:5n3); DG(15:0/0:0/22:5n3); DG(15:0/0:0/22:6n3); DG(16:0/0:0/18:0); DG(16:0/0:0/20:0); DG(16:0/0:0/22:0); DG(16:0/0:0/24:0); DG(16:0/0:0/14:1n5); DG(16:0/0:0/16:1n7); DG(16:0/0:0/18:1n7); DG(16:0/0:0/18:1n9); DG(16:0/0:0/20:1n9); DG(16:0/0:0/20:3n9); DG(16:0/0:0/22:1n9); DG(16:0/0:0/24:1n9); DG(16:0/0:0/18:2n6); DG(16:0/0:0/18:3n6); DG(16:0/0:0/20:2n6); DG(16:0/0:0/20:3n6); DG(16:0/0:0/20:4n6); DG(16:0/0:0/22:2n6); DG(16:0/0:0/22:4n6); DG(16:0/0:0/22:5n6); DG(16:0/0:0/18:3n3); DG(16:0/0:0/18:4n3); DG(16:0/0:0/20:4n3); DG(16:0/0:0/20:5n3); DG(16:0/0:0/22:5n3); DG(16:0/0:0/22:6n3); DG(18:0/0:0/18:0); DG(18:0/0:0/20:0); DG(18:0/0:0/22:0); DG(18:0/0:0/24:0); DG(18:0/0:0/14:1n5); DG(18:0/0:0/16:1n7); DG(18:0/0:0/18:1n7); DG(18:0/0:0/18:1n9); DG(18:0/0:0/20:1n9); DG(18:0/0:0/20:3n9); DG(18:0/0:0/22:1n9); DG(18:0/0:0/24:1n9); DG(18:0/0:0/18:2n6); DG(18:0/0:0/18:3n6); DG(18:0/0:0/20:2n6); DG(18:0/0:0/20:3n6); DG(18:0/0:0/20:4n6); DG(18:0/0:0/22:2n6); DG(18:0/0:0/22:4n6); DG(18:0/0:0/22:5n6); DG(18:0/0:0/18:3n3); DG(18:0/0:0/18:4n3); DG(18:0/0:0/20:4n3); DG(18:0/0:0/20:5n3); DG(18:0/0:0/22:5n3); DG(18:0/0:0/22:6n3); DG(20:0/0:0/20:0); DG(20:0/0:0/22:0); DG(20:0/0:0/24:0); DG(20:0/0:0/14:1n5); DG(20:0/0:0/16:1n7); DG(20:0/0:0/18:1n7); DG(20:0/0:0/18:1n9); DG(20:0/0:0/20:1n9); DG(20:0/0:0/20:3n9); DG(20:0/0:0/22:1n9); DG(20:0/0:0/24:1n9); DG(20:0/0:0/18:2n6); DG(20:0/0:0/18:3n6); DG(20:0/0:0/20:2n6); DG(20:0/0:0/20:3n6); DG(20:0/0:0/20:4n6); DG(20:0/0:0/22:2n6); DG(20:0/0:0/22:4n6); DG(20:0/0:0/22:5n6); DG(20:0/0:0/18:3n3); DG(20:0/0:0/18:4n3); DG(20:0/0:0/20:4n3); DG(20:0/0:0/20:5n3); DG(20:0/0:0/22:5n3); DG(20:0/0:0/22:6n3); DG(22:0/0:0/22:0); DG(22:0/0:0/24:0); DG(22:0/0:0/14:1n5); DG(22:0/0:0/16:1n7); DG(22:0/0:0/18:1n7); DG(22:0/0:0/18:1n9); DG(22:0/0:0/20:1n9); DG(22:0/0:0/20:3n9); DG(22:0/0:0/22:1n9); DG(22:0/0:0/24:1n9); DG(22:0/0:0/18:2n6); DG(22:0/0:0/18:3n6); DG(22:0/0:0/20:2n6); DG(22:0/0:0/20:3n6); DG(22:0/0:0/20:4n6); DG(22:0/0:0/22:2n6); DG(22:0/0:0/22:4n6); DG(22:0/0:0/22:5n6); DG(22:0/0:0/18:3n3); DG(22:0/0:0/18:4n3); DG(22:0/0:0/20:4n3); DG(22:0/0:0/20:5n3); DG(22:0/0:0/22:5n3); DG(22:0/0:0/22:6n3); DG(24:0/0:0/24:0); DG(24:0/0:0/14:1n5); DG(24:0/0:0/16:1n7); DG(24:0/0:0/18:1n7); DG(24:0/0:0/18:1n9); DG(24:0/0:0/20:1n9); DG(24:0/0:0/20:3n9); DG(24:0/0:0/22:1n9); DG(24:0/0:0/24:1n9); DG(24:0/0:0/18:2n6); DG(24:0/0:0/18:3n6); DG(24:0/0:0/20:2n6); DG(24:0/0:0/20:3n6); DG(24:0/0:0/20:4n6); DG(24:0/0:0/22:2n6); DG(24:0/0:0/22:4n6); DG(24:0/0:0/22:5n6); DG(24:0/0:0/18:3n3); DG(24:0/0:0/18:4n3); DG(24:0/0:0/20:4n3); DG(24:0/0:0/20:5n3); DG(24:0/0:0/22:5n3); DG(24:0/0:0/22:6n3); DG(14:1n5/0:0/14:1n5); DG(14:1n5/0:0/16:1n7); DG(14:1n5/0:0/18:1n7); DG(14:1n5/0:0/18:1n9); DG(14:1n5/0:0/20:1n9); DG(14:1n5/0:0/20:3n9); DG(14:1n5/0:0/22:1n9); DG(14:1n5/0:0/24:1n9); DG(14:1n5/0:0/18:2n6); DG(14:1n5/0:0/18:3n6); DG(14:1n5/0:0/20:2n6); DG(14:1n5/0:0/20:3n6); DG(14:1n5/0:0/20:4n6); DG(14:1n5/0:0/22:2n6); DG(14:1n5/0:0/22:4n6); DG(14:1n5/0:0/22:5n6); DG(14:1n5/0:0/18:3n3); DG(14:1n5/0:0/18:4n3); DG(14:1n5/0:0/20:4n3); DG(14:1n5/0:0/20:5n3); DG(14:1n5/0:0/22:5n3); DG(14:1n5/0:0/22:6n3); DG(16:1n7/0:0/16:1n7); DG(16:1n7/0:0/18:1n7); DG(16:1n7/0:0/18:1n9); DG(16:1n7/0:0/20:1n9); DG(16:1n7/0:0/20:3n9); DG(16:1n7/0:0/22:1n9); DG(16:1n7/0:0/24:1n9); DG(16:1n7/0:0/18:2n6); DG(16:1n7/0:0/18:3n6); DG(16:1n7/0:0/20:2n6); DG(16:1n7/0:0/20:3n6); DG(16:1n7/0:0/20:4n6); DG(16:1n7/0:0/22:2n6); DG(16:1n7/0:0/22:4n6); DG(16:1n7/0:0/22:5n6); DG(16:1n7/0:0/18:3n3); DG(16:1n7/0:0/18:4n3); DG(16:1n7/0:0/20:4n3); DG(16:1n7/0:0/20:5n3); DG(16:1n7/0:0/22:5n3); DG(16:1n7/0:0/22:6n3); DG(18:1n7/0:0/18:1n7); DG(18:1n7/0:0/18:1n9); DG(18:1n7/0:0/20:1n9); DG(18:1n7/0:0/20:3n9); DG(18:1n7/0:0/22:1n9); DG(18:1n7/0:0/24:1n9); DG(18:1n7/0:0/18:2n6); DG(18:1n7/0:0/18:3n6); DG(18:1n7/0:0/20:2n6); DG(18:1n7/0:0/20:3n6); DG(18:1n7/0:0/20:4n6); DG(18:1n7/0:0/22:2n6); DG(18:1n7/0:0/22:4n6); DG(18:1n7/0:0/22:5n6); DG(18:1n7/0:0/18:3n3); DG(18:1n7/0:0/18:4n3); DG(18:1n7/0:0/20:4n3); DG(18:1n7/0:0/20:5n3); DG(18:1n7/0:0/22:5n3); DG(18:1n7/0:0/22:6n3); DG(18:1n9/0:0/18:1n9); DG(18:1n9/0:0/20:1n9); DG(18:1n9/0:0/20:3n9); DG(18:1n9/0:0/22:1n9); DG(18:1n9/0:0/24:1n9); DG(18:1n9/0:0/18:2n6); DG(18:1n9/0:0/18:3n6); DG(18:1n9/0:0/20:2n6); DG(18:1n9/0:0/20:3n6); DG(18:1n9/0:0/20:4n6); DG(18:1n9/0:0/22:2n6); DG(18:1n9/0:0/22:4n6); DG(18:1n9/0:0/22:5n6); DG(18:1n9/0:0/18:3n3); DG(18:1n9/0:0/18:4n3); DG(18:1n9/0:0/20:4n3); DG(18:1n9/0:0/20:5n3); DG(18:1n9/0:0/22:5n3); DG(18:1n9/0:0/22:6n3); DG(20:1n9/0:0/20:1n9); DG(20:1n9/0:0/20:3n9); DG(20:1n9/0:0/22:1n9); DG(20:1n9/0:0/24:1n9); DG(20:1n9/0:0/18:2n6); DG(20:1n9/0:0/18:3n6); DG(20:1n9/0:0/20:2n6); DG(20:1n9/0:0/20:3n6); DG(20:1n9/0:0/20:4n6); DG(20:1n9/0:0/22:2n6); DG(20:1n9/0:0/22:4n6); DG(20:1n9/0:0/22:5n6); DG(20:1n9/0:0/18:3n3); DG(20:1n9/0:0/18:4n3); DG(20:1n9/0:0/20:4n3); DG(20:1n9/0:0/20:5n3); DG(20:1n9/0:0/22:5n3); DG(20:1n9/0:0/22:6n3); DG(20:3n9/0:0/20:3n9); DG(20:3n9/0:0/22:1n9); DG(20:3n9/0:0/24:1n9); DG(20:3n9/0:0/18:2n6); DG(20:3n9/0:0/18:3n6); DG(20:3n9/0:0/20:2n6); DG(20:3n9/0:0/20:3n6); DG(20:3n9/0:0/20:4n6); DG(20:3n9/0:0/22:2n6); DG(20:3n9/0:0/22:4n6); DG(20:3n9/0:0/22:5n6); DG(20:3n9/0:0/18:3n3); DG(20:3n9/0:0/18:4n3); DG(20:3n9/0:0/20:4n3); DG(20:3n9/0:0/20:5n3); DG(20:3n9/0:0/22:5n3); DG(20:3n9/0:0/22:6n3); DG(22:1n9/0:0/22:1n9); DG(22:1n9/0:0/24:1n9); DG(22:1n9/0:0/18:2n6); DG(22:1n9/0:0/18:3n6); DG(22:1n9/0:0/20:2n6); DG(22:1n9/0:0/20:3n6); DG(22:1n9/0:0/20:4n6); DG(22:1n9/0:0/22:2n6); DG(22:1n9/0:0/22:4n6); DG(22:1n9/0:0/22:5n6); DG(22:1n9/0:0/18:3n3); DG(22:1n9/0:0/18:4n3); DG(22:1n9/0:0/20:4n3); DG(22:1n9/0:0/20:5n3); DG(22:1n9/0:0/22:5n3); DG(22:1n9/0:0/22:6n3); DG(24:1n9/0:0/24:1n9); DG(24:1n9/0:0/18:2n6); DG(24:1n9/0:0/18:3n6); DG(24:1n9/0:0/20:2n6); DG(24:1n9/0:0/20:3n6); DG(24:1n9/0:0/20:4n6); DG(24:1n9/0:0/22:2n6); DG(24:1n9/0:0/22:4n6); DG(24:1n9/0:0/22:5n6); DG(24:1n9/0:0/18:3n3); DG(24:1n9/0:0/18:4n3); DG(24:1n9/0:0/20:4n3); DG(24:1n9/0:0/20:5n3); DG(24:1n9/0:0/22:5n3); DG(24:1n9/0:0/22:6n3); DG(18:2n6/0:0/18:2n6); DG(18:2n6/0:0/18:3n6); DG(18:2n6/0:0/20:2n6); DG(18:2n6/0:0/20:3n6); DG(18:2n6/0:0/20:4n6); DG(18:2n6/0:0/22:2n6); DG(18:2n6/0:0/22:4n6); DG(18:2n6/0:0/22:5n6); DG(18:2n6/0:0/18:3n3); DG(18:2n6/0:0/18:4n3); DG(18:2n6/0:0/20:4n3); DG(18:2n6/0:0/20:5n3); DG(18:2n6/0:0/22:5n3); DG(18:2n6/0:0/22:6n3); DG(18:3n6/0:0/18:3n6); DG(18:3n6/0:0/20:2n6); DG(18:3n6/0:0/20:3n6); DG(18:3n6/0:0/20:4n6); DG(18:3n6/0:0/22:2n6); DG(18:3n6/0:0/22:4n6); DG(18:3n6/0:0/22:5n6); DG(18:3n6/0:0/18:3n3); DG(18:3n6/0:0/18:4n3); DG(18:3n6/0:0/20:4n3); DG(18:3n6/0:0/20:5n3); DG(18:3n6/0:0/22:5n3); DG(18:3n6/0:0/22:6n3); DG(20:2n6/0:0/20:2n6); DG(20:2n6/0:0/20:3n6); DG(20:2n6/0:0/20:4n6); DG(20:2n6/0:0/22:2n6); DG(20:2n6/0:0/22:4n6); DG(20:2n6/0:0/22:5n6); DG(20:2n6/0:0/18:3n3); DG(20:2n6/0:0/18:4n3); DG(20:2n6/0:0/20:4n3); DG(20:2n6/0:0/20:5n3); DG(20:2n6/0:0/22:5n3); DG(20:2n6/0:0/22:6n3); DG(20:3n6/0:0/20:3n6); DG(20:3n6/0:0/20:4n6); DG(20:3n6/0:0/22:2n6); DG(20:3n6/0:0/22:4n6); DG(20:3n6/0:0/22:5n6); DG(20:3n6/0:0/18:3n3); DG(20:3n6/0:0/18:4n3); DG(20:3n6/0:0/20:4n3); DG(20:3n6/0:0/20:5n3); DG(20:3n6/0:0/22:5n3); DG(20:3n6/0:0/22:6n3); DG(20:4n6/0:0/20:4n6); DG(20:4n6/0:0/22:2n6); DG(20:4n6/0:0/22:4n6); DG(20:4n6/0:0/22:5n6); DG(20:4n6/0:0/18:3n3); DG(20:4n6/0:0/18:4n3); DG(20:4n6/0:0/20:4n3); DG(20:4n6/0:0/20:5n3); DG(20:4n6/0:0/22:5n3); DG(20:4n6/0:0/22:6n3); DG(22:2n6/0:0/22:2n6); DG(22:2n6/0:0/22:4n6); DG(22:2n6/0:0/22:5n6); DG(22:2n6/0:0/18:3n3); DG(22:2n6/0:0/18:4n3); DG(22:2n6/0:0/20:4n3); DG(22:2n6/0:0/20:5n3); DG(22:2n6/0:0/22:5n3); DG(22:2n6/0:0/22:6n3); DG(22:4n6/0:0/22:4n6); DG(22:4n6/0:0/22:5n6); DG(22:4n6/0:0/18:3n3); DG(22:4n6/0:0/18:4n3); DG(22:4n6/0:0/20:4n3); DG(22:4n6/0:0/20:5n3); DG(22:4n6/0:0/22:5n3); DG(22:4n6/0:0/22:6n3); DG(22:5n6/0:0/22:5n6); DG(22:5n6/0:0/18:3n3); DG(22:5n6/0:0/18:4n3); DG(22:5n6/0:0/20:4n3); DG(22:5n6/0:0/20:5n3); DG(22:5n6/0:0/22:5n3); DG(22:5n6/0:0/22:6n3); DG(18:3n3/0:0/18:3n3); DG(18:3n3/0:0/18:4n3); DG(18:3n3/0:0/20:4n3); DG(18:3n3/0:0/20:5n3); DG(18:3n3/0:0/22:5n3); DG(18:3n3/0:0/22:6n3); DG(18:4n3/0:0/18:4n3); DG(18:4n3/0:0/20:4n3); DG(18:4n3/0:0/20:5n3); DG(18:4n3/0:0/22:5n3); DG(18:4n3/0:0/22:6n3); DG(20:4n3/0:0/20:4n3); DG(20:4n3/0:0/20:5n3); DG(20:4n3/0:0/22:5n3); DG(20:4n3/0:0/22:6n3); DG(20:5n3/0:0/20:5n3); DG(20:5n3/0:0/22:5n3); DG(20:5n3/0:0/22:6n3); DG(22:5n3/0:0/22:5n3); DG(22:5n3/0:0/22:6n3); DG(22:6n3/0:0/22:6n3)

Gene Ontology
Function: enzyme regulator activity; protein kinase activity; protein serine/threonine kinase activity; nucleoside-triphosphatase regulator activity; gtpase regulator activity; small gtpase regulator activity; adenyl nucleotide binding; purine nucleoside binding; nucleoside binding; kinase activity; transferase activity, transferring phosphorus-containing groups; adenyl ribonucleotide binding; atp binding; transferase activity; catalytic activity; binding
Process: protein amino acid phosphorylation; metabolic process; signaling pathway; cellular metabolic process; phosphorylation; phosphorus metabolic process; phosphate metabolic process; intracellular signaling pathway; signaling

References
PMID 19608861, PMID 18669648, PMID 19690332, PMID 18691976, PMID 17081983, PMID 19413330, PMID 16541075, PMID 19007248, PMID 17344846, PMID 10231032, PMID 16565220, PMID 16431929, PMID 17488780, PMID 15983625